One subsystem of SRR9275276.asm1 (Gibbons-Lab/2021_microbiome_course_data), a genome-scale metabolic model of an organism or community that the file does not name: 8 reactions and 7 genes.
The model file names no subsystems; reactions are grouped by the subsystem or pathway that their identifiers have in BiGG, VMH, KEGG or MetaCyc, so a group may be only a fragment of its pathway.

reaction | equation | compartment | EC | gene rule | PMID
2 Methylprop 2 enoyl CoA  2 Methylbut 2 enoyl CoA | Trans-2-Methylbut-2-enoyl-CoA + H2O → (S)-3-Hydroxy-2-methylbutyryl-CoA | cytosol | 4.2.1.17 | - | -
3 hydroxyacyl CoA dehydrogenase  2 Methylacetoacetyl CoA | (S)-3-Hydroxy-2-methylbutyryl-CoA + Nicotinamide adenine dinucleotide ⇌ 2-Methyl-3-acetoacetyl-CoA + H+ + Nicotinamide adenine dinucleotide - reduced | cytosol | 1.1.1.178, 1.1.1.35 | k141_17_33 | -
2-Methylacetyl-CoA thiolase | 2-Methyl-3-acetoacetyl-CoA + Coenzyme A → Acetyl-CoA + Propanoyl-CoA | cytosol | 2.3.1.16, 2.3.1.9 | - | -
Methylcrotonoyl-CoA carboxylase | 3-Methylbut-2-enoyl-CoA + ATP + Bicarbonate → 3-Methylglutaconyl-CoA + ADP + H+ + Phosphate | cytosol | 6.4.1.4 | k141_78_62 or k141_85_35 | -
Methylglutaconyl-CoA hydratase | 3-Methylglutaconyl-CoA + H2O ⇌ Hydroxymethylglutaryl CoA | cytosol | 4.2.1.18 | - | -
2-oxoisovalerate dehydrogenase (acylating; 4-methyl-2-oxopentaoate) | 4-Methyl-2-oxopentanoate + Coenzyme A + Nicotinamide adenine dinucleotide ⇌ CO2 + Isovaleryl-CoA + Nicotinamide adenine dinucleotide - reduced | cytosol | 1.2.1.25 | k141_13_30 or k141_85_13 or k141_9_27 or (k141_13_30 and k141_15_63) | -
2-oxoisovalerate dehydrogenase (acylating; 3-methyl-2-oxobutanoate) | 3-Methyl-2-oxobutanoate + Coenzyme A + Nicotinamide adenine dinucleotide → CO2 + Isobutyryl-CoA + Nicotinamide adenine dinucleotide - reduced | cytosol | 1.2.1.25 | k141_13_30 or k141_85_13 or k141_9_27 or (k141_13_30 and k141_15_63) | -
2-oxoisovalerate dehydrogenase (acylating; 3-methyl-2-oxopentanoate) | (S)-3-Methyl-2-oxopentanoate + Coenzyme A + Nicotinamide adenine dinucleotide → 2-Methylbutanoyl-CoA + CO2 + Nicotinamide adenine dinucleotide - reduced | cytosol | 1.2.1.25 | k141_13_30 or k141_85_13 or k141_9_27 or (k141_13_30 and k141_15_63) | -

Subsystem: Valine, leucine and isoleucine degradation